One subsystem of mbry_add_from_modelseed_3 (xinlia/BuildGEM), a genome-scale metabolic model of Methylocystis bryophila: 10 reactions.
The model file names no subsystems; reactions are grouped by the subsystem or pathway that their identifiers have in BiGG, VMH, KEGG or MetaCyc, so a group may be only a fragment of its pathway.

reaction | equation | compartment | EC | gene rule | PMID
demethylspheroidene O-methyltransferase | Chloroxanthin -> Methoxyneurosporene | cytosol | 2.1.1.-, 2.1.1.210 | - | -
UDP-glucose:zeaxanthin beta-D-glucosyltransferase | Zeaxanthin + 2 UDP-glucose -> Zeaxanthin diglucoside + 2 UDP | cytosol | 2.4.1.276 | - | -
S-adenosyl-L-methionine:demethylspheroidene O-methyltransferase | Demethylspheroidene + S-Adenosyl-L-methionine -> Spheroidene + S-Adenosyl-homocysteine + H+ | cytosol | 2.1.1.210 | - | -
S-adenosyl-L-methionine:demethylspheroidene O-methyltransferase | Hydroxyspirilloxanthin + S-Adenosyl-L-methionine -> Spirilloxanthin + S-Adenosyl-homocysteine + H+ | cytosol | 2.1.1.-, 2.1.1.210 | - | -
S-adenosyl-L-methionine:demethylspheroidene O-methyltransferase | 3',4'-Dihydrorhodovibrin + S-Adenosyl-L-methionine -> 3,4,3',4'-Tetrahydrospirilloxanthin + S-Adenosyl-homocysteine + H+ | cytosol | 2.1.1.210 | - | -
S-adenosyl-L-methionine:demethylspheroidene O-methyltransferase | Rhodopin + S-Adenosyl-L-methionine -> 3,4-Dihydroanhydrorhodovibrin + S-Adenosyl-homocysteine + H+ | cytosol | 2.1.1.210 | - | -
S-adenosyl-L-methionine:demethylspheroidene O-methyltransferase | 3,4-Dehydrorhodopin + S-Adenosyl-L-methionine -> Anhydrorhodovibrin + S-Adenosyl-homocysteine + H+ | cytosol | 2.1.1.-, 2.1.1.210 | - | -
Geranylgeranyl-diphosphate:geranylgeranyl-diphosphate geranylgeranyltransferase | 2 Geranylgeranyl diphosphate -> PPi + H+ + Prephytoene diphosphate | cytosol | 2.5.1.32, 2.5.1.99 | - | -
prephytoene diphosphate:geranylgeranyl-diphosphate geranylgeranyltransferase | Prephytoene diphosphate -> 15-cis-Phytoene + PPi + H+ | cytosol | 2.5.1.32 | - | -
prephytoene diphosphate:geranylgeranyl-diphosphate geranylgeranyltransferase | Prephytoene diphosphate -> Phytoene + PPi + H+ | cytosol | 2.5.1.32 | - | -

Subsystem: Carotenoid biosynthesis